GCF_900114575.1 (pascalaldo/bigg_models_data): Reactions with no subsystem
Organism: an organism or community that the file does not name
209 reactions and 8 genes.

reaction | equation | compartment | EC | gene rule | PMID
AMP deaminase | AMP + H2O => IMP + Ammonia | cytosol | - | CLOINNGCF_900114575_02315 | -
Anthranilate synthase (NH3) | Chorismate + Ammonia => Anthranilate + H2O + Pyruvate | cytosol | - | CLOINNGCF_900114575_03415 | -
Pyruvate acetaldehydetransferase (decarboxylating) | 2 H+ + Pyruvate + Thiamine diphosphate => 2-(alpha-Hydroxyethyl)thiamine diphosphate + CO2 | cytosol | - | CLOINNGCF_900114575_06295 | -
2-aceto-2-hydroxybutanoate synthase | 2-(alpha-Hydroxyethyl)thiamine diphosphate + 2-Oxobutanoate => (S)-2-Aceto-2-hydroxybutanoate + H+ + Thiamine diphosphate | cytosol | - | CLOINNGCF_900114575_06295 | -
Biomass reaction | 0.000223 10-Formyltetrahydrofolate + 0.513689 L-Alanine + 0.000223 S-Adenosyl-L-methionine + 0.295792 L-Arginine + 0.241055 L-Asparagine + 0.241055 L-Aspartate + 54.1248 ATP + 0.005205 Calcium + 0.005205 Chloride + 0.000576 Coenzyme A + 0.0001 Co2+ + 0.133508 CTP + 0.000709 Copper + 0.09158 L-Cysteine + 0.026166 DATP + 0.027017 DCTP + 0.027017 DGTP + 0.026166 DTTP + 0.000223 Flavin adenine dinucleotide oxidized + 0.006715 Fe2+ + 0.007808 Iron (Fe3+) + 0.26316 L-Glutamine + 0.26316 L-Glutamate + 0.612638 Glycine + 0.215096 GTP + 48.6015 H2O + 0.094738 L-Histidine + 0.290529 L-Isoleucine + 0.195193 Potassium + 0.450531 L-Leucine + 0.343161 L-Lysine + 0.153686 L-Methionine + 0.008675 Magnesium + 0.000223 5,10-Methylenetetrahydrofolate + 0.000691 Manganese + 0.0001 Menaquinol 8 + 0.001831 Nicotinamide adenine dinucleotide + 0.000447 Nicotinamide adenine dinucleotide phosphate + 0.185265 L-Phenylalanine + 0.221055 L-Proline + 0.000223 Pyridoxal 5'-phosphate + 0.000223 Riboflavin C17H20N4O6 + 0.215792 L-Serine + 0.004338 Sulfate + 0.000223 5,6,7,8-Tetrahydrofolate + 0.000223 Thiamine diphosphate + 0.253687 L-Threonine + 0.056843 L-Tryptophan + 0.137896 L-Tyrosine + 0.1 Undecaprenyl-diphospho-N-acetylmuramoyl-(N-acetylglucosamine)-L-ala-D-glu-meso-2,6-diaminopimeloyl-D-ala-D-ala + 0.144104 UTP + 0.423162 L-Valine + 0.000341 Zinc => 53.95 ADP + 53.95 H+ + 53.9457 Phosphate + 0.773903 Diphosphate | cytosol | - | - | -
Acetolactate synthase | 2-(alpha-Hydroxyethyl)thiamine diphosphate + Pyruvate => (S)-2-Acetolactate + H+ + Thiamine diphosphate | cytosol | - | CLOINNGCF_900114575_06295 | -
CTP synthase (NH3) | ATP + Ammonia + UTP => ADP + CTP + H+ + Phosphate | cytosol | - | CLOINNGCF_900114575_11440 | -
1 4 dihydroxy 2 naphthoate octaprenyltransferase | 1,4-Dihydroxy-2-naphthoate + Nicotinamide adenine dinucleotide + All-trans-Octaprenyl diphosphate => 2-Demethylmenaquinone 8 + CO2 + Nicotinamide adenine dinucleotide - reduced + Diphosphate | cytosol | - | - | -
Aldose 1 epimerase | D-Galactose <=> Alpha D galactose | cytosol | - | - | -
Galactokinase | Alpha D galactose + ATP => ADP + Alpha-D-Galactose 1-phosphate + H+ | cytosol | - | CLOINNGCF_900114575_04350 | -
Glutamine synthetase | ATP + L-Glutamate + Ammonia => ADP + L-Glutamine + Phosphate | cytosol | - | CLOINNGCF_900114575_10050 | -
Carboxylic acid dissociation | H+ + Bicarbonate <=> Carbonic acid | cytosol | - | none (spontaneous) | -
NADH oxidase | H+ + Nicotinamide adenine dinucleotide - reduced + O2 => Hydrogen peroxide + Nicotinamide adenine dinucleotide | cytosol | 1.6.3.1, 1.6.3.3 | CLOINNGCF_900114575_00390 and CLOINNGCF_900114575_00395 | -
2-3-dihydroxybenzoylserine trimer Exchange | 2-3-dihydroxybenzoylserine trimer <=> | extracellular space | - | - | -
EX_2ameph_e | 2-Aminoethylphosphonate <=> | extracellular space | - | - | -
2  Hydroxymethyl phenol exchange | 2 Hydroxymethyl phenol <=> | extracellular space | - | - | -
2 Phosphoglycolate exchange | 2-Phosphoglycolate <=> | extracellular space | - | - | -
4-Aminobutanoate exchange | 4-Aminobutanoate <=> | extracellular space | - | - | -
4-Amino-5-hydroxymethyl-2-methylpyrimidin e exchange | 4-Amino-5-hydroxymethyl-2-methylpyrimidine <=> | extracellular space | - | - | -
4-Hydroxy-benzyl alcohol exchange | 4-Hydroxy-benzyl alcohol <=> | extracellular space | - | - | -
5-Dehydro-D-gluconate exchange | 5-Dehydro-D-gluconate <=> | extracellular space | - | - | -
EX_5drib_e | 5'-deoxyribose <=> | extracellular space | - | - | -
L-alanine-L-glutamate exchange | L-alanine-L-glutamate <=> | extracellular space | - | - | -
R  3 Hydroxy 4Z decenic acid exchange | 3 Hydroxy 4Z decenic acid <=> | extracellular space | - | - | -
R  3 hydroxydecanoic acid exchange | 3 hydroxydecanoic acid <=> | extracellular space | - | - | -
Acetaldehyde exchange | Acetaldehyde <=> | extracellular space | - | - | -
N-Acetyl-D-glucosamine exchange | N-Acetyl-D-glucosamine <=> | extracellular space | - | - | -
N-Acetyl-D-mannosamine exchange | N-Acetyl-D-mannosamine <=> | extracellular space | - | - | -
N-Acetylneuraminate exchange | N-Acetylneuraminate <=> | extracellular space | - | - | -
EX actn R LPAREN e RPAREN | R Acetoin <=> | extracellular space | - | - | -
Adenine exchange | Adenine <=> | extracellular space | - | - | -
Agmatine exchange | Agmatine <=> | extracellular space | - | - | -
Ala L asp L exchange | Ala L asp L <=> | extracellular space | - | - | -
Ala L glu L exchange | Ala L glu L <=> | extracellular space | - | - | -
EX_ala_L_thr__L_e | Ala-L-Thr-L <=> | extracellular space | - | - | -
D-Alanine exchange | D-Alanine <=> | extracellular space | - | - | -
L-Alanine exchange | L-Alanine <=> | extracellular space | - | - | -
Ala-gln exchange | Ala-Gln <=> | extracellular space | - | - | -
Ala-His exchange | Ala-His <=> | extracellular space | - | - | -
Ala-leu exchange | Ala-Leu <=> | extracellular space | - | - | -
D-Alanyl-D-alanine exchange | D-Alanyl-D-alanine <=> | extracellular space | - | - | -
L-alanylglycine exchange | L-alanylglycine <=> | extracellular space | - | - | -
N-Acetyl-D-glucosamine(anhydrous)N-Acetylmuramic acid exchange | N-Acetyl-D-glucosamine(anhydrous)N-Acetylmuramic acid <=> | extracellular space | - | - | -
L-Arabinose exchange | L-Arabinose <=> | extracellular space | - | - | -
Arbutin exchange | Arbutin <=> | extracellular space | - | - | -
L-Arginine exchange | L-Arginine <=> | extracellular space | - | - | -
L-Ascorbate exchange | L-Ascorbate <=> | extracellular space | - | - | -
L-Asparagine exchange | L-Asparagine <=> | extracellular space | - | - | -
D-Aspartate exchange | D-Aspartate <=> | extracellular space | - | - | -
L-Aspartate exchange | L-Aspartate <=> | extracellular space | - | - | -
Beta alanyl L alanine exchange | Beta alanylL alanine <=> | extracellular space | - | - | -
Beta alanyl beta alanine exchange | Beta alanyl beta alanine <=> | extracellular space | - | - | -
Beta alanyl L glycine exchange | Beta alanylL glycine <=> | extracellular space | - | - | -
Beta alanyl L leucine exchange | Beta alanylL leucine <=> | extracellular space | - | - | -
Beta Alaninamide exchange | Beta Alaninamide <=> | extracellular space | - | - | -
Biotin exchange | Biotin <=> | extracellular space | - | - | -
Benzoate exchange | Benzoate <=> | extracellular space | - | - | -
Calcium exchange | Calcium <=> | extracellular space | 3.6.3.8 | - | -
Exchange reaction for carnosine | L-Carnosine <=> | extracellular space | - | - | -
Cellobiose exchange | Cellobiose <=> | extracellular space | - | - | -
Cys-Gly exchange | Cys Gly <=> | extracellular space | - | - | -
Choline exchange | Choline <=> | extracellular space | - | - | -
EX chols LPAREN e RPAREN | Choline sulfate <=> | extracellular space | - | - | -
Chorismate exchange | Chorismate <=> | extracellular space | - | - | -
Citrate exchange | Citrate <=> | extracellular space | - | - | -
Chloride exchange | Chloride <=> | extracellular space | - | - | -
Carboxymycobactin T  R8 carbon  final carbon is carboxyl group  exchange | Carboxymycobactin T (R=8 carbon, final carbon is carboxyl group) <=> | extracellular space | - | - | -
CO2 exchange | CO2 <=> | extracellular space | - | - | -
EX coa LPAREN e RPAREN | Coenzyme A <=> | extracellular space | - | - | -
Co2+ exchange | Co2+ <=> | extracellular space | - | - | -
Coprogen exchange | Coprogen <=> | extracellular space | - | - | -
Coprogen unloaded (no Fe(III)) exchange | Coprogen unloaded (no Fe(III)) <=> | extracellular space | - | - | -
Cu2+ exchange | Copper <=> | extracellular space | - | - | -
L-Cysteine exchange | L-Cysteine <=> | extracellular space | - | - | -
EX_dachi_e | Diacetylchitobiose <=> | extracellular space | - | - | -
Deoxycytidine exchange | Deoxycytidine <=> | extracellular space | - | - | -
Deoxy D Ribose exchange | Deoxyribose <=> | extracellular space | - | - | -
Enterochelin exchange | Enterochelin <=> | extracellular space | - | - | -
Exchange of Flavin adenine dinucleotide oxidized | Flavin adenine dinucleotide oxidized <=> | extracellular space | - | - | -
Iron III  chelated carboxymycobactin T  R8 carbon  final carbon is carboxyl group  exchange | Iron(III) chelated carboxymycobactin T (R=8 carbon, final carbon is carboxyl group) <=> | extracellular space | - | - | -
Fe2+ exchange | Fe2+ <=> | extracellular space | - | - | -
Fe3+ exchange | Iron (Fe3+) <=> | extracellular space | - | - | -
Fe(III)dicitrate exchange | Fe(III)dicitrate <=> | extracellular space | - | - | -
2-3-dihydroxybenzoylserine trimer-Fe-III Exchange | 2-3-dihydroxybenzoylserine trimer-Fe-III <=> | extracellular space | - | - | -
Fe(III)hydroxamate exchange | Fe(III)hydroxamate <=> | extracellular space | - | - | -
Fe(III)hydoxamate, unloaded exchange | Fe(III)hydoxamate, unloaded <=> | extracellular space | - | - | -
Iron III  chelated mycobactin T exchange | Iron III chelated mycobactin T <=> | extracellular space | - | - | -
Ferrypyoverdine  P putida KT2440 specific  exchange | Ferrypyoverdine P putida KT2440 specific <=> | extracellular space | - | - | -
Fe-enterobactin exchange | Fe-enterobactin <=> | extracellular space | - | - | -
Ferroxamine exchange | Generic ferrioxamine-Fe-III <=> | extracellular space | - | - | -
Ferroxamine minus Fe(3) exchange | Ferroxamine minus Fe(3) <=> | extracellular space | - | - | -
FMN exchange | FMN C17H19N4O9P <=> | extracellular space | - | - | -
EX fol LPAREN e RPAREN | Folate <=> | extracellular space | - | - | -
D-Fructose exchange | D-Fructose <=> | extracellular space | - | - | -
EX_fuc_e | L-fuculose <=> | extracellular space | - | - | -
Fumarate exchange | Fumarate <=> | extracellular space | - | - | -
Beta D-Galactose exchange | Beta D-Galactose <=> | extracellular space | - | - | -
D-Galactose exchange | D-Galactose <=> | extracellular space | - | - | -
D Galactosamine exchange | D Galactosamine C6H13NO5 <=> | extracellular space | - | - | -
Galactitol exchange | Galactitol <=> | extracellular space | - | - | -
D-Glucosamine exchange | D-Glucosamine <=> | extracellular space | - | - | -
D-Glucose exchange | D-Glucose <=> | extracellular space | - | - | -
EX_glc__aD_e | Alpha D-glucose <=> | extracellular space | - | - | -
L-Glutamine exchange | L-Glutamine <=> | extracellular space | - | - | -
L-Glutamate exchange | L-Glutamate <=> | extracellular space | - | - | -
Gly asn L exchange | Gly asn L <=> | extracellular space | - | - | -
Gly asp L exchange | Gly asp L <=> | extracellular space | - | - | -
Gly-cys exchange | Gly-Cys <=> | extracellular space | - | - | -
Glycine exchange | Glycine <=> | extracellular space | - | - | -
EX_gly_gln_e | Gly-Gln <=> | extracellular space | - | - | -
Gly glu L exchange | Gly glu L <=> | extracellular space | - | - | -
EX_gly_leu_e | Gly-Leu <=> | extracellular space | - | - | -
Gly-met exchange | Gly-Met <=> | extracellular space | - | - | -
Gly-Phe exchange | Gly-Phe <=> | extracellular space | - | - | -
Gly pro L exchange | Gly pro L C7H12N2O3 <=> | extracellular space | - | - | -
Gly-tyr exchange | Gly-Tyr <=> | extracellular space | - | - | -
Glycine betaine exchange | Glycine betaine <=> | extracellular space | - | - | -
Glycerol 3-phosphate exchange | Glycerol 3-phosphate <=> | extracellular space | - | - | -
Glycolate exchange | Glycolate <=> | extracellular space | - | - | -
EX_glyglygln_e | Glycine-glycine-glutamine tripeptide <=> | extracellular space | - | - | -
Reduced glutathione exchange | Reduced glutathione <=> | extracellular space | - | - | -
Guanine exchange | Guanine <=> | extracellular space | - | - | -
H2 exchange | Hydrogen <=> | extracellular space | - | - | -
H2O exchange | H2O <=> | extracellular space | - | - | -
Hydrogen sulfide exchange | Hydrogen sulfide <=> | extracellular space | - | - | -
H+ exchange | H+ <=> | extracellular space | - | - | -
EX_ham_e | Hydroxylamine <=> | extracellular space | - | - | -
L-Histidine exchange | L-Histidine <=> | extracellular space | - | - | -
Hydroquinone exchange | Hydroquinone <=> | extracellular space | - | - | -
Hypoxanthine exchange | Hypoxanthine <=> | extracellular space | - | - | -
L-Isoleucine exchange | L-Isoleucine <=> | extracellular space | - | - | -
Myo-Inositol exchange | Myo-Inositol <=> | extracellular space | - | - | -
EX_istfrnA_e | Iron bound extracellular staphyloferrin A <=> | extracellular space | - | - | -
EX_istfrnB_e | Iron bound extracellular staphyloferrin B <=> | extracellular space | - | - | -
K+ exchange | Potassium <=> | extracellular space | - | - | -
L-Lactate exchange | L-Lactate <=> | extracellular space | - | - | -
Lactose exchange | Lactose <=> | extracellular space | - | - | -
L-Leucine exchange | L-Leucine <=> | extracellular space | - | - | -
L-Lysine exchange | L-Lysine <=> | extracellular space | - | - | -
EX_lysglugly_e | Lysine-glutamine-glycine tripeptide <=> | extracellular space | - | - | -
Alpha Methyl D glucoside exchange | Alpha Methyl D glucoside <=> | extracellular space | - | - | -
L-Malate exchange | L-Malate <=> | extracellular space | - | - | -
Maltose exchange | Maltose <=> | extracellular space | - | - | -
EX malthp LPAREN e RPAREN | Maltoheptaose <=> | extracellular space | - | - | -
Maltohexaose exchange | Maltohexaose <=> | extracellular space | - | - | -
Maltotriose exchange | Maltotriose <=> | extracellular space | - | - | -
D-Mannose exchange | D-Mannose <=> | extracellular space | - | - | -
2(alpha-D-Mannosyl)-D-glycerate exchange | 2(alpha-D-Mannosyl)-D-glycerate <=> | extracellular space | - | - | -
Beta Methylglucoside exchange | Beta Methylglucoside <=> | extracellular space | - | - | -
Mycobactin T exchange | Mycobactin T <=> | extracellular space | - | - | -
Methanol exchange | Methanol <=> | extracellular space | - | - | -
Met L ala L exchange | Met L ala L C8H16N2O3S <=> | extracellular space | - | - | -
D-Methionine exchange | D-Methionine <=> | extracellular space | - | - | -
L-Methionine exchange | L-Methionine <=> | extracellular space | - | - | -
L Methionine S oxide exchange | L Methionine S oxide <=> | extracellular space | - | - | -
L-methionine-R-sulfoxide exchange | L-methionine-R-sulfoxide <=> | extracellular space | - | - | -
L-Methionine S-oxide exchange | L-Methionine Sulfoxide <=> | extracellular space | - | - | -
Mg exchange | Magnesium <=> | extracellular space | - | - | -
Mn2+ exchange | Manganese <=> | extracellular space | - | - | -
D-Mannitol exchange | D-Mannitol <=> | extracellular space | - | - | -
Methanesulfonate exchange | Methanesulfonate <=> | extracellular space | - | - | -
(2R,4S)-2-methyl-2,3,3,4-tetrahydroxytetrahydrofuran exchange | (2R,4S)-2-methyl-2,3,3,4-tetrahydroxytetrahydrofuran <=> | extracellular space | - | - | -
Ammonia exchange | Ammonium <=> | extracellular space | - | - | -
Nitrate exchange | Nitrate <=> | extracellular space | - | - | -
O2 exchange | O2 <=> | extracellular space | - | - | -
L-Phenylalanine exchange | L-Phenylalanine <=> | extracellular space | - | - | -
Protoheme exchange | Protoheme <=> | extracellular space | - | - | -
Phosphate exchange | Phosphate <=> | extracellular space | - | - | -
Propanoyl phosphate exchange | Propanoyl phosphate <=> | extracellular space | - | - | -
EX_ppat_e | Phosphonate <=> | extracellular space | - | - | -
L-Proline exchange | L-Proline <=> | extracellular space | - | - | -
L-Prolinylglycine exchange | L-Prolinylglycine <=> | extracellular space | - | - | -
EX_prohisglu_e | Proline-histidine-glutamine tripeptide <=> | extracellular space | - | - | -
Putrescine exchange | Putrescine <=> | extracellular space | - | - | -
Pyoverdine  P putida specific  exchange | Pyoverdine P putida specific <=> | extracellular space | - | - | -
Raffinose exchange | Raffinose <=> | extracellular space | - | - | -
D-Ribose exchange | D-Ribose <=> | extracellular space | - | - | -
Riboflavin exchange | Riboflavin C17H20N4O6 <=> | extracellular space | - | - | -
EX s LPAREN e RPAREN | Sulfur <=> | extracellular space | - | - | -
Salmochelin-S2 Exchange | Salmochelin-S2 <=> | extracellular space | - | - | -
Salmochelin-S2-Fe-III Exchange | Salmochelin-S2-Fe-III <=> | extracellular space | - | - | -
Salmochelin S4 exchange | Salmochelin-S4 <=> | extracellular space | - | - | -
Salmochelin S4 Fe III exchange | Salmochelin-S4-Fe-III <=> | extracellular space | - | - | -
Salicin exchange | Salicin <=> | extracellular space | - | - | -
D-Sorbitol exchange | D-Sorbitol <=> | extracellular space | - | - | -
Selenate exchange | Selenate <=> | extracellular space | - | - | -
D-Serine exchange | D-Serine <=> | extracellular space | - | - | -
L-Serine exchange | L-Serine <=> | extracellular space | - | - | -
EX_serglugly_e | Serine-glutamine-glycine tripeptide <=> | extracellular space | - | - | -
Selenite exchange | Selenite <=> | extracellular space | - | - | -
Sulfate exchange | Sulfate <=> | extracellular space | - | - | -
Spermidine exchange | Spermidine <=> | extracellular space | - | - | -
EX_stfrnA_e | Staphyloferrin A <=> | extracellular space | - | - | -
EX_stfrnB_e | Staphyloferrin B <=> | extracellular space | - | - | -
Sucrose exchange | Sucrose <=> | extracellular space | - | - | -
Sulfoacetate exchange | Sulfoacetate <=> | extracellular space | - | - | -
EX_tgt_e | Tagatose <=> | extracellular space | - | - | -
Thiamin exchange | Thiamin <=> | extracellular space | - | - | -
L-Threonine exchange | L-Threonine <=> | extracellular space | - | - | -
Thymine exchange | Thymine <=> | extracellular space | - | - | -
EX_tmam_e | Trimethylamine <=> | extracellular space | - | - | -
Trehalose exchange | Trehalose <=> | extracellular space | - | - | -
L-Tryptophan exchange | L-Tryptophan <=> | extracellular space | - | - | -
L-Tyrosine exchange | L-Tyrosine <=> | extracellular space | - | - | -
Uracil exchange | Uracil <=> | extracellular space | - | - | -
L-Valine exchange | L-Valine <=> | extracellular space | - | - | -
Xanthine exchange | Xanthine <=> | extracellular space | - | - | -
D-Xylose exchange | D-Xylose <=> | extracellular space | - | - | -
Zinc exchange | Zinc <=> | extracellular space | - | - | -